# Metabolic pathways - Pseudoalteromonas sp. NC201 (part 5 of 8)
KEGG pathway psen01100
Organism: Pseudoalteromonas sp. NC201 (Prokaryotes > Bacteria > other Gammaproteobacteria > Pseudoalteromonas)
Projected from a reference pathway through KEGG orthologs, so not all of it need apply to this organism.

Formaldehyde assimilation, serine pathway (module M00346, partly present)
1) Glycine <=> L-Serine. 5,10-Methylenetetrahydrofolate + Glycine + H2O <=> Tetrahydrofolate + L-Serine (R00945, EC 2.1.2.1). Catalysed by glycine hydroxymethyltransferase: glyA (PNC201_13375).
2) L-Serine <=> Hydroxypyruvate. Reaction R00588. No gene is listed for this step.
3) Hydroxypyruvate <=> D-Glycerate. D-Glycerate + NAD+ <=> Hydroxypyruvate + NADH + H+ (R01388, EC 1.1.1.29, 1.1.1.81). Catalysed by glycerate dehydrogenase: PNC201_13770; glyoxylate/hydroxypyruvate reductase: ghrA (PNC201_12420).
4) D-Glycerate <=> 2-Phospho-D-glycerate. Reaction R08572. No gene is listed for this step.
5) 2-Phospho-D-glycerate <=> Phosphoenolpyruvate. Reaction R00658 (eno), as in step 9 of module M00001.
6) Phosphoenolpyruvate <=> Oxaloacetate. Reaction R00345 (ppc), as in step 3 of module M00173.
7) Oxaloacetate <=> (S)-Malate. Reaction R00342 (mdh2), as in step 10 of module M00009.
8) (S)-Malate <=> L-Malyl-CoA. Reaction R01256. No gene is listed for this step.
9) L-Malyl-CoA <=> Glyoxylate. Reaction R00473. No gene is listed for this step.
10) Glyoxylate <=> Glycine. Reaction R00588. No gene is listed for this step.

Tyrosine degradation, tyrosine => homogentisate (module M00044, partly present)
1) L-Tyrosine <=> 3-(4-Hydroxyphenyl)pyruvate. L-Tyrosine + 2-Oxoglutarate <=> 3-(4-Hydroxyphenyl)pyruvate + L-Glutamate (R00734, EC 2.6.1.1, 2.6.1.9). Catalysed by aspartate aminotransferase: aspC2 (PNC201_21905); aspartate aminotransferase: aspC1 (PNC201_11680); histidinol-phosphate aminotransferase: hisC1, hisC2.
2) 3-(4-Hydroxyphenyl)pyruvate <=> Homogentisate. 3-(4-Hydroxyphenyl)pyruvate + Oxygen <=> Homogentisate + CO2 (R02521, EC 1.13.11.27). Catalysed by 4-hydroxyphenylpyruvate dioxygenase: lly (PNC201_13955).
3) Homogentisate <=> 4-Maleylacetoacetate. Homogentisate + Oxygen <=> 4-Maleylacetoacetate (R02519, EC 1.13.11.5). Catalysed by homogentisate 1,2-dioxygenase: hmgA (PNC201_18630).
4) 4-Maleylacetoacetate <=> 4-Fumarylacetoacetate (R03181, EC 5.2.1.2). Catalysed by maleylacetoacetate isomerase: nagL (PNC201_18625).
5) 4-Fumarylacetoacetate <=> Acetoacetate + Fumarate. Acetoacetate + Fumarate <=> 4-Fumarylacetoacetate + H2O (R01364, EC 3.7.1.2). Catalysed by fumarylacetoacetase: PNC201_13960.

Pantothenate biosynthesis, valine/L-aspartate => pantothenate (module M00119, partly present)
1) L-Valine <=> 3-Methyl-2-oxobutanoic acid. Reaction R01214 (ilvE), as in step 5 of module M00019.
2) 3-Methyl-2-oxobutanoic acid <=> 2-Dehydropantoate. 5,10-Methylenetetrahydrofolate + 3-Methyl-2-oxobutanoic acid + H2O <=> Tetrahydrofolate + 2-Dehydropantoate (R01226, EC 2.1.2.11). Catalysed by 3-methyl-2-oxobutanoate hydroxymethyltransferase: panB (PNC201_14855).
3) 2-Dehydropantoate <=> (R)-Pantoate. (R)-Pantoate + NADP+ <=> 2-Dehydropantoate + NADPH + H+ (R02472, EC 1.1.1.169). Catalysed by 2-dehydropantoate 2-reductase: panE (PNC201_15670).
4) New starting compound: L-Aspartate <=> beta-Alanine. L-Aspartate <=> beta-Alanine + CO2 (R00489, EC 4.1.1.11). Catalysed by aspartate 1-decarboxylase: ddc1 (PNC201_02950).
5) (R)-Pantoate + beta-Alanine <=> Pantothenate. ATP + (R)-Pantoate + beta-Alanine <=> AMP + Diphosphate + Pantothenate (R02473, EC 6.3.2.1). Catalysed by pantoate--beta-alanine ligase: panC (PNC201_14860).

Pyrimidine deoxyribonucleotide biosynthesis, UDP => dTTP (module M00938, partly present)
1) UDP <=> dUDP. Reaction R02018 (nrdA, nrdB), as in step 7 of module M00053.
2) dUDP <=> dUTP. Reaction R02331 (ndk), as in step 8 of module M00053.
3) dUTP <=> dUMP. Reaction R02100. No gene is listed for this step.
4) dUMP <=> dTMP. dUMP + 5,10-Methylenetetrahydrofolate <=> Dihydrofolate + dTMP (R02101, EC 2.1.1.45). Catalysed by thymidylate synthase: thyA (PNC201_05600).
5) dTMP <=> dTDP. ATP + dTMP <=> ADP + dTDP (R02094, EC 2.7.4.9). Catalysed by dTMP kinase: tmk1 (PNC201_08120).
6) dTDP <=> dTTP. ATP + dTDP <=> ADP + dTTP (R02093, EC 2.7.4.6). Catalysed by nucleoside-diphosphate kinase: ndk.

ADP-LDmanHep biosynthesis, sedoheptulose-7P => ADP-LDmanHep (module M00064, partly present)
1) Sedoheptulose 7-phosphate <=> D-glycero-beta-D-manno-Heptose 7-phosphate (R05645, EC 5.3.1.28). Catalysed by D-sedoheptulose 7-phosphate isomerase: gmhA1 (PNC201_14510).
2) D-glycero-beta-D-manno-Heptose 7-phosphate <=> D-glycero-beta-D-manno-Heptose 1,7-bisphosphate. ATP + D-glycero-beta-D-manno-Heptose 7-phosphate <=> ADP + D-glycero-beta-D-manno-Heptose 1,7-bisphosphate (R05646, EC 2.7.1.167). Catalysed by D-beta-D-heptose 7-phosphate kinase / D-beta-D-heptose 1-phosphate adenosyltransferase: hldE (PNC201_14505).
3) D-glycero-beta-D-manno-Heptose 1,7-bisphosphate <=> D-glycero-beta-D-manno-Heptose 1-phosphate. D-glycero-beta-D-manno-Heptose 1,7-bisphosphate + H2O <=> D-glycero-beta-D-manno-Heptose 1-phosphate + Orthophosphate (R05647, EC 3.1.3.82). Catalysed by D-glycero-D-manno-heptose 1,7-bisphosphate phosphatase: gmhB (PNC201_14490).
4) D-glycero-beta-D-manno-Heptose 1-phosphate <=> ADP-D-glycero-beta-D-manno-heptose. ATP + D-glycero-beta-D-manno-Heptose 1-phosphate <=> Diphosphate + ADP-D-glycero-beta-D-manno-heptose (R05644, EC 2.7.7.70). Catalysed by D-beta-D-heptose 7-phosphate kinase / D-beta-D-heptose 1-phosphate adenosyltransferase: hldE.
5) ADP-D-glycero-beta-D-manno-heptose <=> ADP-L-glycero-beta-D-manno-heptose. Reaction R05176. No gene is listed for this step.

Arginine succinyltransferase pathway, arginine => glutamate (module M00879, partly present)
1) L-Arginine <=> N2-Succinyl-L-arginine. Succinyl-CoA + L-Arginine <=> CoA + N2-Succinyl-L-arginine (R00832, EC 2.3.1.109). Catalysed by arginine N-succinyltransferase: astA1 (PNC201_16095), astA2 (PNC201_18925).
2) N2-Succinyl-L-arginine <=> N2-Succinyl-L-ornithine. N2-Succinyl-L-arginine + 2 H2O <=> N2-Succinyl-L-ornithine + CO2 + 2 Ammonia (R04189, EC 3.5.3.23). Catalysed by succinylarginine dihydrolase: astB (PNC201_09625).
3) N2-Succinyl-L-ornithine <=> N-Succinyl-L-glutamate 5-semialdehyde. Reaction R04217. No gene is listed for this step.
4) N-Succinyl-L-glutamate 5-semialdehyde <=> N-Succinyl-L-glutamate. N-Succinyl-L-glutamate 5-semialdehyde + NAD+ + H2O <=> N-Succinyl-L-glutamate + NADH + H+ (R05049, EC 1.2.1.71). Catalysed by succinylglutamic semialdehyde dehydrogenase: astD (PNC201_16090).
5) N-Succinyl-L-glutamate <=> L-Glutamate. N-Succinyl-L-glutamate + H2O <=> L-Glutamate + Succinate (R00411, EC 3.5.1.96). Catalysed by succinylglutamate desuccinylase: astE (PNC201_08385).

Adenine ribonucleotide degradation, AMP => Urate (module M00958, partly present)
1) AMP <=> IMP. Reaction R00181. No gene is listed for this step.
2) IMP <=> Inosine. IMP + H2O <=> Inosine + Orthophosphate (R01126, EC 3.1.3.5, 3.1.3.-). Catalysed by 5'-nucleotidase: PNC201_04310; 5'/3'-nucleotidase: surE (PNC201_03280); 5'-nucleotidase / UDP-sugar diphosphatase: yfkN (PNC201_18665); GMP/IMP 5'-nucleotidase: yrfG (PNC201_00885).
3) From the substrate of step 1: AMP <=> Adenosine. AMP + H2O <=> Adenosine + Orthophosphate (R00183, EC 3.1.3.5). Catalysed by 5'-nucleotidase: PNC201_04310; 5'/3'-nucleotidase: surE; 5'-nucleotidase / UDP-sugar diphosphatase: yfkN.
4) Adenosine <=> Inosine. Adenosine + H2O <=> Inosine + Ammonia (R01560, EC 3.5.4.4). Catalysed by adenosine deaminase: add2 (PNC201_00450); purine-nucleoside/S-methyl-5'-thioadenosine phosphorylase / adenosine deaminase: yfiH.
5) Inosine <=> Hypoxanthine. Inosine + Orthophosphate <=> Hypoxanthine + alpha-D-Ribose 1-phosphate (R01863, EC 2.4.2.1). Catalysed by purine-nucleoside phosphorylase: deoD (PNC201_21535); purine-nucleoside/S-methyl-5'-thioadenosine phosphorylase / adenosine deaminase: yfiH.
6) Hypoxanthine <=> Xanthine. Reaction R01768 or R01769. No gene is listed for this step.
7) Xanthine <=> Urate. Reaction R02103 or R02107. No gene is listed for this step.

Phenylalanine biosynthesis, chorismate => phenylpyruvate => phenylalanine (module M00024, partly present)
1) Chorismate <=> Prephenate (R01715, EC 5.4.99.5). Catalysed by chorismate mutase / prephenate dehydratase: pheA (PNC201_11710); chorismate mutase / prephenate dehydrogenase: tyrA (PNC201_11805).
2) Prephenate <=> Phenylpyruvate. Prephenate <=> Phenylpyruvate + H2O + CO2 (R01373, EC 4.2.1.51). Catalysed by chorismate mutase / prephenate dehydratase: pheA.
3) Phenylpyruvate <=> L-Phenylalanine. L-Phenylalanine + 2-Oxoglutarate <=> Phenylpyruvate + L-Glutamate (R00694, EC 2.6.1.1, 2.6.1.9). Catalysed by aspartate aminotransferase: aspC2; aspartate aminotransferase: aspC1; histidinol-phosphate aminotransferase: hisC1, hisC2.

C1-unit interconversion, prokaryotes (module M00140, partly present)
1) Tetrahydrofolate <=> 5,10-Methylenetetrahydrofolate. Reaction R00945 (glyA), as in step 1 of module M00346.
2) 5,10-Methylenetetrahydrofolate <=> 5,10-Methenyltetrahydrofolate. 5,10-Methylenetetrahydrofolate + NADP+ <=> 5,10-Methenyltetrahydrofolate + NADPH (R01220, EC 1.5.1.5). Catalysed by methylenetetrahydrofolate dehydrogenase (NADP+) / methenyltetrahydrofolate cyclohydrolase: folD (PNC201_11575).
3) 5,10-Methenyltetrahydrofolate <=> 10-Formyltetrahydrofolate. 5,10-Methenyltetrahydrofolate + H2O <=> 10-Formyltetrahydrofolate + H+ (R01655, EC 3.5.4.9). Catalysed by methylenetetrahydrofolate dehydrogenase (NADP+) / methenyltetrahydrofolate cyclohydrolase: folD.
4) 10-Formyltetrahydrofolate <=> Tetrahydrofolate. Reaction R00943. No gene is listed for this step.

Isoleucine biosynthesis, pyruvate => 2-oxobutanoate (module M00535, partly present)
1) Pyruvate <=> (R)-2-Methylmalate. Reaction R07399. No gene is listed for this step.
2) (R)-2-Methylmalate <=> 2-Methylmaleate. (R)-2-Methylmalate <=> 2-Methylmaleate + H2O (R03896, EC 4.2.1.35). Catalysed by 3-isopropylmalate/(R)-2-methylmalate dehydratase large subunit: leuC1; 3-isopropylmalate/(R)-2-methylmalate dehydratase small subunit: leuD.
3) 2-Methylmaleate <=> D-erythro-3-Methylmalate. 2-Methylmaleate + H2O <=> D-erythro-3-Methylmalate (R03898, EC 4.2.1.35). Catalysed by 3-isopropylmalate/(R)-2-methylmalate dehydratase large subunit: leuC1; 3-isopropylmalate/(R)-2-methylmalate dehydratase small subunit: leuD.
4) D-erythro-3-Methylmalate <=> 2-Oxobutanoate. 2-Oxobutanoate + CO2 + NADH + H+ <=> D-erythro-3-Methylmalate + NAD+ (R00994, EC 1.1.1.85). Catalysed by 3-isopropylmalate dehydrogenase: leuB.

Thiamine salvage pathway, HMP/HET => TMP (module M00899, partly present)
1) 5-(2-Hydroxyethyl)-4-methylthiazole <=> 4-Methyl-5-(2-phosphooxyethyl)thiazole. Reaction R04448. No gene is listed for this step.
2) New starting compound: 4-Amino-5-hydroxymethyl-2-methylpyrimidine <=> 4-Amino-2-methyl-5-(phosphooxymethyl)pyrimidine. ATP + 4-Amino-5-hydroxymethyl-2-methylpyrimidine <=> ADP + 4-Amino-2-methyl-5-(phosphooxymethyl)pyrimidine (R03471, EC 2.7.1.49). Catalysed by hydroxymethylpyrimidine kinase / phosphomethylpyrimidine kinase / thiamine-phosphate diphosphorylase: thiE.
3) 4-Amino-2-methyl-5-(phosphooxymethyl)pyrimidine <=> 4-Amino-5-hydroxymethyl-2-methylpyrimidine diphosphate. Reaction R04509 (thiE), as in step 7 of module M00895.
4) 4-Amino-5-hydroxymethyl-2-methylpyrimidine diphosphate + 4-Methyl-5-(2-phosphooxyethyl)thiazole <=> Thiamin monophosphate. 4-Amino-5-hydroxymethyl-2-methylpyrimidine diphosphate + 4-Methyl-5-(2-phosphooxyethyl)thiazole <=> Diphosphate + Thiamin monophosphate (R03223, EC 2.5.1.3). Catalysed by hydroxymethylpyrimidine kinase / phosphomethylpyrimidine kinase / thiamine-phosphate diphosphorylase: thiE.

Acylglycerol degradation (module M00098, partly present)
1) Triacylglycerol <=> 1,2-Diacyl-sn-glycerol. Triacylglycerol + H2O <=> 1,2-Diacyl-sn-glycerol + Fatty acid (R02250, EC 3.1.1.3). Catalysed by triacylglycerol lipase: lip (PNC201_20685).
2) 1,2-Diacyl-sn-glycerol <=> 1-Acylglycerol. 1,2-Diacyl-sn-glycerol + H2O <=> 1-Acylglycerol + Fatty acid (R02687, EC 3.1.1.3). Catalysed by triacylglycerol lipase: lip.
3) 1-Acylglycerol <=> Glycerol. Reaction R01351. No gene is listed for this step.

Glycogen degradation, glycogen => glucose-6P (module M00855, partly present)
1) Starch <=> D-Glucose 1-phosphate. Starch + Orthophosphate <=> Amylose + D-Glucose 1-phosphate (R02111, EC 2.4.1.1). Catalysed by glycogen phosphorylase: malP (PNC201_18965); 4-alpha-glucanotransferase: malQ (PNC201_18950).
2) D-Glucose 1-phosphate <=> D-Glucose 6-phosphate (R08639, EC 5.4.2.2). Catalysed by phosphoglucomutase: pgm (PNC201_08380).

Guanine ribonucleotide degradation, GMP => Urate (module M00959, partly present)
1) GMP <=> Guanosine. GMP + H2O <=> Guanosine + Orthophosphate (R01227, EC 3.1.3.5, 3.1.3.-). Catalysed by 5'-nucleotidase: PNC201_04310; 5'/3'-nucleotidase: surE; 5'-nucleotidase / UDP-sugar diphosphatase: yfkN; GMP/IMP 5'-nucleotidase: yrfG.
2) Guanosine <=> Guanine. Guanosine + Orthophosphate <=> Guanine + alpha-D-Ribose 1-phosphate (R02147, EC 2.4.2.1). Catalysed by purine-nucleoside phosphorylase: deoD; purine-nucleoside/S-methyl-5'-thioadenosine phosphorylase / adenosine deaminase: yfiH.
3) Guanine <=> Xanthine. Reaction R01676. No gene is listed for this step.
4) Xanthine <=> Urate. Reaction R02103 or R02107. No gene is listed for this step.

GDP-DDmanHep biosynthesis, sedoheptulose-7P => GDP-DDmanHep (module M01028, partly present)
1) Sedoheptulose 7-phosphate <=> D-glycero-alpha-D-manno-Heptose 7-phosphate (R09769, EC 5.3.1.28). Catalysed by D-sedoheptulose 7-phosphate isomerase: gmhA1.
2) D-glycero-alpha-D-manno-Heptose 7-phosphate <=> D-glycero-alpha-D-manno-Heptose 1,7-bisphosphate. Reaction R09770. No gene is listed for this step.
3) D-glycero-alpha-D-manno-Heptose 1,7-bisphosphate <=> D-glycero-alpha-D-manno-Heptose 1-phosphate. D-glycero-alpha-D-manno-Heptose 1,7-bisphosphate + H2O <=> D-glycero-alpha-D-manno-Heptose 1-phosphate + Orthophosphate (R09771, EC 3.1.3.83). Catalysed by D-glycero-D-manno-heptose 1,7-bisphosphate phosphatase: gmhB.
4) D-glycero-alpha-D-manno-Heptose 1-phosphate <=> GDP-D-glycero-alpha-D-manno-heptose. Reaction R09772. No gene is listed for this step.

Further reactions
* 3-Hydroxypropionyl-CoA <=> Propenoyl-CoA. 3-Hydroxypropionyl-CoA <=> Propenoyl-CoA + H2O (R03045, EC 4.2.1.17). Catalysed by 3-hydroxyacyl-CoA dehydrogenase / enoyl-CoA hydratase / 3-hydroxybutyryl-CoA epimerase: fadJ; 3-hydroxyacyl-CoA dehydrogenase / enoyl-CoA hydratase / 3-hydroxybutyryl-CoA epimerase / enoyl-CoA isomerase: fadB.
* 7,9,12-Octaketide intermediate 3 <=> Octaketide bicyclic intermediate. 7,9,12-Octaketide intermediate 3 <=> Octaketide bicyclic intermediate + H2O (R09305, EC 4.-.-.-). Catalysed by cyclase: gloB4 (PNC201_22130).
* 2-Hydroxymuconate <=> gamma-Oxalocrotonate (R03966, EC 5.3.2.6). Catalysed by 4-oxalocrotonate tautomerase: PNC201_22200.
* 2-Hydroxy-5-methyl-cis,cis-muconate <=> 2-Oxo-5-methyl-cis-muconate (R05389, EC 5.3.2.6). Catalysed by 4-oxalocrotonate tautomerase: PNC201_22200.
* 3-Oxo-OPC8-CoA <=> OPC6-CoA. OPC6-CoA + Acetyl-CoA <=> CoA + 3-Oxo-OPC8-CoA (R07891, EC 2.3.1.16). Catalysed by acetyl-CoA acyltransferase: fadA, fadI.
* 3-Oxo-OPC6-CoA <=> OPC4-CoA. OPC4-CoA + Acetyl-CoA <=> CoA + 3-Oxo-OPC6-CoA (R07895, EC 2.3.1.16). Catalysed by acetyl-CoA acyltransferase: fadA, fadI.
* 3-Oxo-OPC4-CoA <=> (+)-7-Isojasmonic acid CoA. (+)-7-Isojasmonic acid CoA + Acetyl-CoA <=> CoA + 3-Oxo-OPC4-CoA (R07899, EC 2.3.1.16). Catalysed by acetyl-CoA acyltransferase: fadA, fadI.
* Acetoacetyl-CoA <=> (R)-3-Hydroxybutanoyl-CoA. (R)-3-Hydroxybutanoyl-CoA + NADP+ <=> Acetoacetyl-CoA + NADPH + H+ (R01977, EC 1.1.1.36). Catalysed by acetoacetyl-CoA reductase: phbB (PNC201_12595).
* 2-Oxoglutarate <=> L-Glutamate. L-Glutamate + NADP+ + H2O <=> 2-Oxoglutarate + Ammonia + NADPH + H+ (R00248, EC 1.4.1.13, 1.4.1.4). Catalysed by glutamate dehydrogenase (NADP+): rocG (PNC201_06595); glutamate synthase (NADPH) large chain: gltB1 (PNC201_06365); glutamate synthase (NADPH) small chain: gltD (PNC201_06370).
* D-Erythrose 4-phosphate + Glycerone phosphate <=> Sedoheptulose 1,7-bisphosphate. Sedoheptulose 1,7-bisphosphate <=> Glycerone phosphate + D-Erythrose 4-phosphate (R01829, EC 4.1.2.13). Catalysed by fructose-bisphosphate aldolase, class II: fbaA.
* trans-Anhydromevalonate 5-phosphate <=> Isopentenyl phosphate. trans-Anhydromevalonate 5-phosphate <=> Isopentenyl phosphate + CO2 (R12895, EC 4.1.1.126). Catalysed by flavin prenyltransferase: PNC201_02925.
* 5-Oxopentanoate <=> Glutarate. 5-Oxopentanoate + NAD+ + H2O <=> Glutarate + NADH + H+ (R02401, EC 1.2.1.20). Catalysed by succinate-semialdehyde dehydrogenase / glutarate-semialdehyde dehydrogenase: sad (PNC201_08835), gabD (PNC201_15135).
* 1,4-Dihydroxy-2-naphthoyl-CoA <=> 1,4-Dihydroxy-2-naphthoate. 1,4-Dihydroxy-2-naphthoyl-CoA + H2O <=> 1,4-Dihydroxy-2-naphthoate + CoA (R07262, EC 3.1.2.28). Catalysed by 1,4-dihydroxy-2-naphthoyl-CoA hydrolase: ydiI (PNC201_01420).
* L-Lysine <=> D-Lysine (R00460, EC 5.1.1.10). Catalysed by amino-acid racemase: PNC201_21805.
* (R)-2-Hydroxyglutarate <=> 2-Oxoglutarate (R13036, EC 1.1.-.-). Catalysed by (R)-2-hydroxyglutarate dehydrogenase: PNC201_19580.
* Hydrogenobyrinate a,c diamide <=> Cob(II)yrinate a,c diamide. Hydrogenobyrinate a,c diamide + Cobalt ion + ATP + H2O <=> Cob(II)yrinate a,c diamide + Orthophosphate + ADP + H+ (R05227, EC 6.6.1.2). Catalysed by cobaltochelatase CobN: cobN (PNC201_22535).
* 2-Phosphoglycolate <=> Glycolate. 2-Phosphoglycolate + H2O <=> Glycolate + Orthophosphate (R01334, EC 3.1.3.18). Catalysed by phosphoglycolate phosphatase: gph1 (PNC201_02375), ppaX1 (PNC201_09970), gph3 (PNC201_16120).
* Hydroxypyruvate <=> D-Glycerate. D-Glycerate + NADP+ <=> Hydroxypyruvate + NADPH + H+ (R01392, EC 1.1.1.79, 1.1.1.81). Catalysed by glyoxylate/hydroxypyruvate reductase: ghrA.
* D-Glycerate <=> 3-Phospho-D-glycerate. ATP + D-Glycerate <=> ADP + 3-Phospho-D-glycerate (R01514, EC 2.7.1.31). Catalysed by D-glycerate 3-kinase: PNC201_18000.
* Uridine <=> alpha-D-Ribose 1-phosphate. Uridine + Orthophosphate <=> Uracil + alpha-D-Ribose 1-phosphate (R01876, EC 2.4.2.3). Catalysed by uridine phosphorylase: udp (PNC201_18590).
* Demethylmenaquinol <=> Menaquinol. Demethylmenaquinol + S-Adenosyl-L-methionine <=> Menaquinol + S-Adenosyl-L-homocysteine (R09736, EC 2.1.1.163). Catalysed by demethylmenaquinone methyltransferase / 2-methoxy-6-polyprenyl-1,4-benzoquinol methylase: ubiE.
* 5-Carboxy-2-pentenoyl-CoA <=> (3S)-3-Hydroxyadipyl-CoA. 5-Carboxy-2-pentenoyl-CoA + H2O <=> (3S)-3-Hydroxyadipyl-CoA (R06942, EC 4.2.1.17). Catalysed by 3-hydroxyacyl-CoA dehydrogenase / enoyl-CoA hydratase / 3-hydroxybutyryl-CoA epimerase: fadJ; 3-hydroxyacyl-CoA dehydrogenase / enoyl-CoA hydratase / 3-hydroxybutyryl-CoA epimerase / enoyl-CoA isomerase: fadB.
* (3S)-3-Hydroxyadipyl-CoA <=> 3-Oxoadipyl-CoA. (3S)-3-Hydroxyadipyl-CoA + NAD+ <=> 3-Oxoadipyl-CoA + NADH + H+ (R06941, EC 1.1.1.157, 1.1.1.35). Catalysed by 3-hydroxybutyryl-CoA dehydrogenase: mmgB (PNC201_02840); 3-hydroxyacyl-CoA dehydrogenase / enoyl-CoA hydratase / 3-hydroxybutyryl-CoA epimerase: fadJ; 3-hydroxyacyl-CoA dehydrogenase / enoyl-CoA hydratase / 3-hydroxybutyryl-CoA epimerase / enoyl-CoA isomerase: fadB.
* 3-Oxoadipyl-CoA <=> Succinyl-CoA. Succinyl-CoA + Acetyl-CoA <=> CoA + 3-Oxoadipyl-CoA (R00829, EC 2.3.1.16). Catalysed by acetyl-CoA acyltransferase: fadA, fadI.
* Coproporphyrin III <=> Fe-coproporphyrin III. Fe-coproporphyrin III + 2 H+ <=> Coproporphyrin III + Fe2+ (R11329, EC 4.99.1.9). Catalysed by protoporphyrin/coproporphyrin ferrochelatase: hemH.
* 3-Hydroxy-L-kynurenine <=> 3-Hydroxyanthranilate. 3-Hydroxy-L-kynurenine + H2O <=> 3-Hydroxyanthranilate + L-Alanine (R02668, EC 3.7.1.3). Catalysed by kynureninase: kynU (PNC201_00230).
* Oxaloacetate <=> L-Aspartate. L-Aspartate + 2-Oxoglutarate <=> Oxaloacetate + L-Glutamate (R00355, EC 2.6.1.1). Catalysed by aspartate aminotransferase: aspC2; aspartate aminotransferase: aspC1.
* Pyruvate <=> L-Alanine. L-Alanine + 2-Oxoglutarate <=> Pyruvate + L-Glutamate (R00258, EC 2.6.1.2). Catalysed by alanine-synthesizing transaminase: alaA (PNC201_07650).
* N-Acetyl-L-citrulline <=> L-Citrulline. N-Acetyl-L-citrulline + H2O <=> Acetate + L-Citrulline (R09107, EC 3.5.1.16). Catalysed by acetylornithine deacetylase: argE.
* Anthraniloyl-CoA <=> 2-Methylquinolin-4-ol. Anthraniloyl-CoA + 2 Malonyl-CoA <=> 2-Methylquinolin-4-ol + 3 CO2 + 3 CoA (R12049, EC 2.3.1.-). Catalysed by acyl carrier protein: PNC201_05435, acpP (PNC201_09935).
* Indoleglycerol phosphate <=> Indole. Indoleglycerol phosphate <=> Indole + D-Glyceraldehyde 3-phosphate (R02340, EC 4.2.1.20). Catalysed by tryptophan synthase alpha chain: trpA; tryptophan synthase beta chain: trpB.
* Acetate <=> Acetyl-CoA. ATP + Acetate + CoA <=> AMP + Diphosphate + Acetyl-CoA (R00235, EC 6.2.1.1). Catalysed by acetyl-CoA synthetase: acs1 (PNC201_03225).
* L-Gulonate <=> L-Gulono-1,4-lactone. L-Gulono-1,4-lactone + H2O <=> L-Gulonate (R02933, EC 3.1.1.17). Catalysed by gluconolactonase: gnl (PNC201_20400).
* L-4-Hydroxyphenylglycine + L-Arginine + L-Serine <=> Nocardicin G. 5 ATP + 3 L-4-Hydroxyphenylglycine + L-Arginine + L-Serine + H2O <=> 5 AMP + 5 Diphosphate + Nocardicin G + L-4-Hydroxyphenylglycyl-L-arginine (R10880). Catalysed by MbtH protein: PNC201_03610.
* 2-Dehydro-3-deoxy-D-gluconate <=> 2-Dehydro-3-deoxy-6-phospho-D-gluconate. ATP + 2-Dehydro-3-deoxy-D-gluconate <=> ADP + 2-Dehydro-3-deoxy-6-phospho-D-gluconate (R01541, EC 2.7.1.45). Catalysed by 2-dehydro-3-deoxygluconokinase: kdgK2 (PNC201_20390).
* D-Galactonate <=> 2-Dehydro-3-deoxy-D-galactonate. D-Galactonate <=> 2-Dehydro-3-deoxy-D-galactonate + H2O (R03033, EC 4.2.1.6). Catalysed by galactonate dehydratase: dgoD (PNC201_15190).
* Thiamin monophosphate <=> Thiamine. Thiamin monophosphate + H2O <=> Thiamine + Orthophosphate (R02135, EC 3.1.3.1, 3.1.3.100). Catalysed by alkaline phosphatase: phoA1, phoA2; ribosome biogenesis GTPase / thiamine phosphate phosphatase: rsgA1 (PNC201_15995), rsgA2 (PNC201_21765).
* UDP-N-acetyl-alpha-D-glucosamine <=> UDP-2-acetamido-2,6-dideoxy-beta-L-arabino-hexos-4-ulose. UDP-N-acetyl-alpha-D-glucosamine <=> UDP-2-acetamido-2,6-dideoxy-beta-L-arabino-hexos-4-ulose + H2O (R09697, EC 4.2.1.115). Catalysed by UDP-N-acetylglucosamine 4,6-dehydratase: pseB (PNC201_05885).
* UDP-N-acetyl-alpha-D-glucosamine <=> UDP-2-acetamido-4-dehydro-2,6-dideoxyglucose. UDP-N-acetyl-alpha-D-glucosamine <=> UDP-2-acetamido-4-dehydro-2,6-dideoxyglucose + H2O (R10266, EC 4.2.1.135). Catalysed by UDP-N-acetylglucosamine 4,6-dehydratase: pglF (PNC201_02850).
* 3-Ureidopropionate <=> beta-Alanine. 3-Ureidopropionate + H2O <=> beta-Alanine + CO2 + Ammonia (R00905, EC 3.5.1.6). Catalysed by beta-ureidopropionase / N-carbamoyl-L-amino-acid hydrolase: PNC201_17375.
* (R)-3-Ureidoisobutyrate <=> (R)-3-Amino-2-methylpropanoate. (R)-3-Ureidoisobutyrate + H2O <=> (R)-3-Amino-2-methylpropanoate + CO2 + Ammonia (R04666, EC 3.5.1.6). Catalysed by beta-ureidopropionase / N-carbamoyl-L-amino-acid hydrolase: PNC201_17375.
* Starch <=> Maltodextrin. Starch + n H2O <=> (n+1) Maltodextrin (R11261, EC 3.2.1.68). Catalysed by isoamylase: glgX (PNC201_18960).
* L-Threonine <=> 2-Oxobutanoate. L-Threonine <=> 2-Oxobutanoate + Ammonia (R00996, EC 4.3.1.19). Catalysed by threonine dehydratase: ilvA (PNC201_01245).
* (Gal)1 (GlcNAc)2 (S)1 <=> (Gal)1 (GlcNAc)1 (S)1. G13074 + H2O <=> G01391 + N-Acetyl-D-glucosamine (R07809, EC 3.2.1.52). Catalysed by hexosaminidase: chb1 (PNC201_02650), chb2 (PNC201_17625), exo_I1 (PNC201_20395), exo_I2 (PNC201_20775), chb3 (PNC201_20780).
* (Gal)1 (GlcNAc)2 (S)2 <=> (Gal)1 (GlcNAc)1 (S)1. G13073 + H2O <=> G01391 + N-Acetyl-D-glucosamine 6-sulfate (R07810, EC 3.2.1.52). Catalysed by hexosaminidase: chb1, chb2, exo_I1, exo_I2, chb3.
* S-Adenosyl-L-homocysteine <=> S-Ribosyl-L-homocysteine. S-Adenosyl-L-homocysteine + H2O <=> S-Ribosyl-L-homocysteine + Adenine (R00194, EC 3.2.2.9). Catalysed by adenosylhomocysteine nucleosidase: mtnN.
* L-Tryptophan <=> 7-Chloro-L-tryptophan. L-Tryptophan + FADH2 + Cl- + Oxygen + H+ <=> 7-Chloro-L-tryptophan + FAD + 2 H2O (R09570, EC 1.14.19.9). Catalysed by tryptophan 7-halogenase: rebH1 (PNC201_06690).
* Ammonia <=> L-Glutamine. ATP + L-Glutamate + Ammonia <=> ADP + Orthophosphate + L-Glutamine (R00253, EC 6.3.1.2). Catalysed by glutamine synthetase: glnA (PNC201_00695).
* (2R)-3-Sulfolactate <=> 3-Sulfopyruvate. (2R)-3-Sulfolactate + NAD+ <=> 3-Sulfopyruvate + NADH + H+ (R07136, EC 1.1.1.37). Catalysed by malate dehydrogenase: mdh2.
* 3-Oxopropanoate <=> Acetyl-CoA. 3-Oxopropanoate + CoA + NAD+ <=> Acetyl-CoA + CO2 + NADH + H+ (R00705, EC 1.2.1.18, 1.2.1.27). Catalysed by malonate-semialdehyde dehydrogenase (acetylating) / methylmalonate-semialdehyde dehydrogenase: mmsA (PNC201_09560).
* 3-Oxopropanoate <=> Acetyl-CoA. 3-Oxopropanoate + CoA + NADP+ <=> Acetyl-CoA + CO2 + NADPH + H+ (R00706, EC 1.2.1.18). Catalysed by malonate-semialdehyde dehydrogenase (acetylating) / methylmalonate-semialdehyde dehydrogenase: mmsA.
* O-Phospho-L-homoserine <=> L-Threonine. O-Phospho-L-homoserine + H2O <=> L-Threonine + Orthophosphate (R01466, EC 4.2.3.1). Catalysed by threonine synthase: thrC (PNC201_13380).
* Reduced FMN <=> FMN. Reduced FMN + NAD+ <=> FMN + NADH + H+ (R05705, EC 1.5.1.41). Catalysed by NAD(P)H-flavin reductase: fre (PNC201_00460).
* 5-Carboxymethyl-2-hydroxymuconate <=> 5-Carboxy-2-oxohept-3-enedioate (R04379, EC 5.3.3.10). Catalysed by 5-carboxymethyl-2-hydroxymuconate isomerase: hpcD (PNC201_15415).
* Acetoacetate <=> (R)-3-Hydroxybutanoate. (R)-3-Hydroxybutanoate + NAD+ <=> Acetoacetate + NADH + H+ (R01361, EC 1.1.1.30). Catalysed by 3-hydroxybutyrate dehydrogenase: bdhA (PNC201_01135).
* 1-Dephospho-KDO2-lipid A <=> 1-PEtN-KDO2-lipid A. Phosphatidylethanolamine + 1-Dephospho-KDO2-lipid A <=> Diacylglycerol + 1-PEtN-KDO2-lipid A (R12202, EC 2.7.8.43). Catalysed by lipid A ethanolaminephosphotransferase: eptA (PNC201_10175).
* L-Serine <=> Pyruvate. L-Serine <=> Pyruvate + Ammonia (R00220, EC 4.3.1.17, 4.3.1.19). Catalysed by L-serine dehydratase: sdaA (PNC201_06160); threonine dehydratase: ilvA.
* 8-Amino-7-(carboxyamino)nonanoate <=> Dethiobiotin. 8-Amino-7-(carboxyamino)nonanoate + ATP <=> Dethiobiotin + ADP + Orthophosphate (R12934, EC 6.3.3.3). Catalysed by dethiobiotin synthetase: bioD1.
* D-Glucose 1-phosphate <=> dTDP-glucose. dTTP + D-Glucose 1-phosphate <=> Diphosphate + dTDP-glucose (R02328, EC 2.7.7.24). Catalysed by glucose-1-phosphate thymidylyltransferase: rmlA2 (PNC201_05840).
* Decaprenol phosphate + UDP-N-acetyl-D-glucosamine <=> GlcNAc-pyrophosphoryldecaprenol. UDP-N-acetyl-D-glucosamine + Decaprenol phosphate <=> UMP + GlcNAc-pyrophosphoryldecaprenol (R12075, EC 2.7.8.35). Catalysed by UDP-GlcNAc:undecaprenyl-phosphate/decaprenyl-phosphate GlcNAc-1-phosphate transferase: wecA (PNC201_02760).
* L-Serine + L-Homocysteine <=> L-Cystathionine. L-Serine + L-Homocysteine <=> L-Cystathionine + H2O (R01290, EC 4.2.1.22). Catalysed by cystathionine beta-synthase: cbs (PNC201_10885).
* 1D-myo-Inositol 3-phosphate <=> myo-Inositol. 1D-myo-Inositol 3-phosphate + H2O <=> myo-Inositol + Orthophosphate (R01187, EC 3.1.3.25). Catalysed by myo-inositol-1(or 4)-monophosphatase: suhB (PNC201_15180).
* (S)-Malate <=> Pyruvate + CO2. (S)-Malate + NADP+ <=> Pyruvate + CO2 + NADPH + H+ (R00216, EC 1.1.1.40). Catalysed by malate dehydrogenase (oxaloacetate-decarboxylating)(NADP+): maeB (PNC201_16205).
* UDP-alpha-D-galactose <=> UDP-glucose. UDP-glucose <=> UDP-alpha-D-galactose (R00291, EC 5.1.3.2). Catalysed by UDP-glucose 4-epimerase: galE (PNC201_02465).
* sn-Glycerol 3-phosphate <=> 1-Acyl-sn-glycerol 3-phosphate. sn-Glycerol 3-phosphate + Acyl-CoA <=> 1-Acyl-sn-glycerol 3-phosphate + CoA (R00851, EC 2.3.1.15). Catalysed by glycerol-3-phosphate O-acyltransferase: plsB (PNC201_01040).
* 1-Acyl-sn-glycerol 3-phosphate <=> Phosphatidate. Phosphatidate + CoA <=> 1-Acyl-sn-glycerol 3-phosphate + Acyl-CoA (R02241, EC 2.3.1.51). Catalysed by 1-acyl-sn-glycerol-3-phosphate acyltransferase: plsC1 (PNC201_15290).
* (S)-1-Pyrroline-5-carboxylate <=> L-Proline. L-Proline + NAD+ <=> (S)-1-Pyrroline-5-carboxylate + NADH + H+ (R01248, EC 1.5.1.2). Catalysed by pyrroline-5-carboxylate reductase: proC.
* N6-Hydroxy-L-lysine <=> N6-Acetyl-N6-hydroxy-L-lysine. Acetyl-CoA + N6-Hydroxy-L-lysine <=> CoA + N6-Acetyl-N6-hydroxy-L-lysine (R03168, EC 2.3.1.102). Catalysed by acetyl CoA:N6-hydroxylysine acetyl transferase: iucB (PNC201_03590).
* Prephenate <=> 3-(4-Hydroxyphenyl)pyruvate. Prephenate + NAD+ <=> 3-(4-Hydroxyphenyl)pyruvate + CO2 + NADH + H+ (R01728, EC 1.3.1.12). Catalysed by chorismate mutase / prephenate dehydrogenase: tyrA.
* Succinate semialdehyde <=> Succinate. Succinate semialdehyde + NAD+ + H2O <=> Succinate + NADH + H+ (R00713, EC 1.2.1.16). Catalysed by succinate-semialdehyde dehydrogenase / glutarate-semialdehyde dehydrogenase: sad, gabD.
* Succinate semialdehyde <=> Succinate. Succinate semialdehyde + NADP+ + H2O <=> Succinate + NADPH + H+ (R00714, EC 1.2.1.16, 1.2.1.79). Catalysed by succinate-semialdehyde dehydrogenase / glutarate-semialdehyde dehydrogenase: sad, gabD.
* alpha-D-Glucose 6-phosphate <=> D-Glucose 1-phosphate. D-Glucose 1-phosphate <=> alpha-D-Glucose 6-phosphate (R00959, EC 5.4.2.2). Catalysed by phosphoglucomutase: pgm.
* L-Ornithine <=> D-Ornithine (R00672, EC 5.1.1.10). Catalysed by amino-acid racemase: PNC201_21805.
